Pentose phosphate pathway in Mycobacterium abscessus 3A 0930 R
Subsystem of AGORA2 Mycobacterium abscessus 3A 0930 R, a genome-scale metabolic model of Mycobacterium abscessus 3A 0930 R, version 2.01. It holds 18 reactions and 16 genes.
Reactions are grouped by the subsystem they have in other AGORA2 strains.

reaction | equation | compartment | EC | gene rule | PMID
Deoxyribokinase | ATP + 2-deoxy-D-ribose → 2-deoxy-D-ribose 5-phosphate(2-) + ADP + proton | cytoplasm | 2.7.1.15 | HJ98_RS17140 | -
2-Deoxy-D-ribose-5-phosphate acetaldehyde-lyase | 2-deoxy-D-ribose 5-phosphate(2-) ⇌ Acetaldehyde + Glyceraldehyde 3-phosphate | cytoplasm | 4.1.2.4 | HJ98_RS04970 | -
Transaldolase | Glyceraldehyde 3-phosphate + Sedoheptulose 7-phosphate ⇌ D-Erythrose 4-phosphate + D-Fructose 6-phosphate | cytoplasm | 2.2.1.2 | 1001720.3.2855_41.peg | -
Sedoheptulose 1,7-bisphosphate D-glyceraldehyde-3-phosphate-lyase | Sedoheptulose 1,7-bisphosphate ⇌ Dihydroxyacetone phosphate + D-Erythrose 4-phosphate | cytoplasm | 4.1.2.13 | HJ98_RS04090 | -
Transketolase | D-Erythrose 4-phosphate + D-xylulose 5-phosphate(2-) ⇌ D-Fructose 6-phosphate + Glyceraldehyde 3-phosphate | cytoplasm | 2.2.1.1 | 1001720.3.2854_42.peg | -
Transketolase | alpha-D-Ribose 5-phosphate + D-xylulose 5-phosphate(2-) ⇌ Glyceraldehyde 3-phosphate + Sedoheptulose 7-phosphate | cytoplasm | 2.2.1.1 | 1001720.3.2854_42.peg | -
ATPSedoheptulose 7-phosphate 1-phosphotransferase | ATP + Sedoheptulose 7-phosphate → ADP + proton + Sedoheptulose 1,7-bisphosphate | cytoplasm | 2.7.1.11 | HJ98_RS08910 | -
beta-D-Glucose-6-phosphateNADP+ 1-oxoreductase | beta-D-glucose 6-phosphate + Nicotinamide adenine dinucleotide phosphate ⇌ 6-phospho-D-glucono-1,5-lactone + proton + Nicotinamide adenine dinucleotide phosphate - reduced | cytoplasm | 1.1.1.49 | 1001720.3.2856_46.peg | -
6-Phosphogluconolactonase | 6-phospho-D-glucono-1,5-lactone + Water → 6-Phospho-D-gluconate + proton | cytoplasm | 3.1.1.31 | 1001720.3.2858_31.peg | -
Phosphogluconate Dehydrogenase | 6-Phospho-D-gluconate + Nicotinamide adenine dinucleotide phosphate → Carbon dioxide + Nicotinamide adenine dinucleotide phosphate - reduced + D-ribulose 5-phosphate(2-) | cytoplasm | 1.1.1.351, 1.1.1.44 | 1001720.3.2459_18.peg or 1001720.3.5189_18.peg | -
Ribulose 5-Phosphate 3-Epimerase | D-ribulose 5-phosphate(2-) ⇌ D-xylulose 5-phosphate(2-) | cytoplasm | 5.1.3.1 | HJ98_RS11615 | -
D-Xylulose 5-phosphate D-glyceraldehyde-3-phosphate-lyase | hydrogenphosphate + D-xylulose 5-phosphate(2-) → Acetyl phosphate + Glyceraldehyde 3-phosphate + Water | cytoplasm | 4.1.2.22 | HJ98_RS13275 | -
Ribose-5-Phosphate Isomerase | alpha-D-Ribose 5-phosphate ⇌ D-ribulose 5-phosphate(2-) | cytoplasm | 5.3.1.6 | 1001720.3.1680_40.peg | -
phosphogluconate dehydrogenase, NAD-dependent | 6-Phospho-D-gluconate + Nicotinamide adenine dinucleotide → Carbon dioxide + Nicotinamide adenine dinucleotide - reduced + D-ribulose 5-phosphate(2-) | cytoplasm | - | 1001720.3.5106_19.peg | -
glucose 6-phosphate dehydrogenase | D-Glucose 6-phosphate + Nicotinamide adenine dinucleotide phosphate → 6-phospho-D-glucono-1,5-lactone + proton + Nicotinamide adenine dinucleotide phosphate - reduced | cytoplasm | - | 1001720.3.2856_46.peg | -
gluconokinase | ATP + D-gluconate → 6-Phospho-D-gluconate + ADP + proton | cytoplasm | 2.7.1.12 | HJ98_RS07415 | -
Ribokinase | ATP + D-ribose → ADP + proton + alpha-D-Ribose 5-phosphate | cytoplasm | 2.7.1.15 | HJ98_RS17140 | -
Phosphoribosylpyrophosphate Synthetase | ATP + alpha-D-Ribose 5-phosphate ⇌ AMP + proton + 5-Phospho-alpha-D-ribose 1-diphosphate | cytoplasm | 2.7.6.1 | HJ98_RS19960 | -